One subsystem of Gut microbiome atlas model msp_0974c, a genome-scale metabolic model of Gemella sanguinis (metagenomic species pangenome msp_0974c): 11 reactions.
The model file names no subsystems; reactions are grouped by the subsystem or pathway that their identifiers have in BiGG, VMH, KEGG or MetaCyc, so a group may be only a fragment of its pathway.

reaction | equation | compartment | EC | gene rule | PMID
1-Deoxy-D-xylulose-5-phosphate pyruvate-lyase (carboxylating) | Pyruvate + H+ + Glyceraldehyde3-phosphate -> CO2 + 1-deoxy-D-xylulose5-phosphate | cytosol | 2.2.1.7 | - | -
L-cysteine:[ThiI] sulfurtransferase | L-Cysteine + C15811 <-> L-Alanine + C15812 | cytosol | 2.8.1.7 | - | -
Thiamin diphosphate phosphohydrolase | H2O + TPP -> Phosphate + H+ + Thiamine phosphate | cytosol | 3.6.1.15 | - | -
thiamin phosphatase, extracellular | H2O + Thiamine phosphate -> Phosphate + H+ + Thiamin | cytosol | 3.1.3.-, 3.1.3.2 | - | -
ATP:thiamin pyrophosphotransferase | ATP + Thiamin -> AMP + TPP | cytosol | 2.7.6.2 | - | -
ATP:thiamin pyrophosphotransferase | ATP + TPP <-> ADP + Thiamin triphosphate | cytosol | 2.7.4.15, 2.7.6.2 | - | -
Thiamin hydrolase | H2O + Thiamin -> H+ + Toxopyrimidine + 4-Methyl-5--2-hydroxyethyl-thiazole | cytosol | 3.5.99.2 | - | -
ATP:4-amino-5-hydroxymethyl-2-methylpyrimidine 5-phosphotransferase | ATP + Toxopyrimidine -> ADP + 4-Amino-5-phosphomethyl-2-methylpyrimidine | cytosol | 2.7.1.49 | - | -
ATP:4-amino-2-methyl-5-phosphomethylpyrimidine phosphotransferase | ATP + 4-Amino-5-phosphomethyl-2-methylpyrimidine <-> ADP + 4-Amino-2-methyl-5-diphosphomethylpyrimidine | cytosol | 2.7.4.7 | - | -
2-Methyl-4-amino-5-hydroxymethylpyrimidine-diphosphate:4-methyl-5- | H+ + 4-Methyl-5--2-phosphoethyl-thiazole + 4-Amino-2-methyl-5-diphosphomethylpyrimidine <-> PPi + Thiamine phosphate | cytosol | 2.5.1.3 | - | -
ATP:4-methyl-5-(2-hydroxyethyl)-thiazole 2-phosphotransferase | ATP + 4-Methyl-5--2-hydroxyethyl-thiazole -> ADP + 4-Methyl-5--2-phosphoethyl-thiazole | cytosol | 2.7.1.50 | - | -

Subsystem: Thiamine metabolism